Cardiolipin Biosynthesis CL(20:2(11Z,14Z)/22:5(4Z,7Z,10Z,13Z,16Z)/20:3(11Z,14Z,17Z)/22:5(4Z,7Z,10Z,13Z,16Z)) (SMP0253645)

Organism: Homo sapiens
Category: Metabolite Pathway / Metabolic

Summary
Cardiolipin (CL) is an important component of the inner mitochondrial membrane where it constitutes about 20% of the total lipid composition. It is essential for the optimal function of numerous enzymes that are involved in mitochondrial energy metabolism (Wikipedia). Cardiolipin biosynthesis occurs mainly in the mitochondria, but there also exists an alternative synthesis route for CDP-diacylglycerol that takes place in the endoplasmic reticulum. This second route may supplement this pathway. All membrane-localized enzymes are coloured dark green in the image. First, dihydroxyacetone phosphate (or glycerone phosphate) from glycolysis is used by the cytosolic enzyme glycerol-3-phosphate dehydrogenase [NAD(+)] to synthesize sn-glycerol 3-phosphate. Second, the mitochondrial outer membrane enzyme glycerol-3-phosphate acyltransferase esterifies an acyl-group to the sn-1 position of sn-glycerol 3-phosphate to form 1-acyl-sn-glycerol 3-phosphate (lysophosphatidic acid or LPA). Third, the enzyme 1-acyl-sn-glycerol-3-phosphate acyltransferase converts LPA into phosphatidic acid (PA or 1,2-diacyl-sn-glycerol 3-phosphate) by esterifying an acyl-group to the sn-2 position of the glycerol backbone. PA is then transferred to the inner mitochondrial membrane to continue cardiolipin synthesis. Fourth, magnesium-dependent phosphatidate cytidylyltransferase catalyzes the conversion of PA into CDP-diacylglycerol. Fifth, CDP-diacylglycerol--glycerol-3-phosphate 3-phosphatidyltransferase synthesizes phosphatidylglycerophosphate (PGP). Sixth, phosphatidylglycerophosphatase and protein-tyrosine phosphatase dephosphorylates PGP to form phosphatidylglycerol (PG). Last, cardiolipin synthase catalyzes the synthesis of cardiolipin by transferring a phosphatidyl group from a second CDP-diacylglycerol to PG. It requires a divalent metal cation cofactor.

Reactions among these elements
1. Dihydroxyacetone phosphate + NADH => Glycerol 3-phosphate + NAD; catalysed by Glycerol-3-phosphate dehydrogenase [NAD(+)], cytoplasmic (GPD1)
2. Eicosadienoyl-CoA + Glycerol 3-phosphate => Coenzyme A + LysoPA(20:2(11Z,14Z)/0:0); catalysed by Glycerol-3-phosphate acyltransferase (GPAM)
3. LysoPA(20:2(11Z,14Z)/0:0) + Osbondoyl-CoA => Coenzyme A + PA(20:2(11Z,14Z)/22:5(4Z,7Z,10Z,13Z,16Z)); catalysed by 1-Acyl-sn-glycerol-3-phosphate acyltransferase epsilon

Proteins
Glycerol-3-phosphate dehydrogenase [NAD(+)], cytoplasmic (GPD1, P21695); 1-Acyl-sn-glycerol-3-phosphate acyltransferase epsilon (AGPAT5, Q9NUQ2); Phosphatidate cytidylyltransferase 2 (CDS2, O95674); CDP-diacylglycerol--glycerol-3-phosphate 3-phosphatidyltransferase, mitochondrial (PGS1, Q32NB8); Phosphatidylglycerophosphatase and protein-tyrosine phosphatase 1 (PTPMT1, Q8WUK0); Cardiolipin synthase (CRLS1, Q9UJA2); Glycerol-3-phosphate acyltransferase

Genes in the diagram
GPAM

Metabolites
Coenzyme A; Cytidine monophosphate; Cytidine triphosphate; Dihydroxyacetone phosphate; Eicosadienoyl-CoA; Glycerol 3-phosphate; Hydrogen Ion; LysoPA(20:2(11Z,14Z)/0:0); NAD; NADH; Osbondoyl-CoA; PA(20:2(11Z,14Z)/22:5(4Z,7Z,10Z,13Z,16Z)); PG(16:0/16:0); Phosphate; Pyrophosphate; Water

References
PMID 16678169, PMID 21173190, PMID 22409430, PMID 18238778, PMID 16460752, PMID 24549054, PMID 7772607, PMID 14702039, PMID 17974005